Transport, mitochondrial membrane in Yarrowia lipolytica
Subsystem of Genome-scale model of Yarrowia lipolytica W29 (yhong075-sketch/iyali26_gem), a genome-scale metabolic model of Yarrowia lipolytica. It holds 9 reactions.

1. H2O transport, cytoplasm-mitochondrial membrane (R1665)
   H2O [cytoplasm] <=> H2O [mitochondrial membrane]
   Rhea 29667, 29668; MetaNetX MNXR98641

2. carbon dioxide transport, cytoplasm-mitochondrial membrane (R1666)
   CO2 [cytoplasm] <=> CO2 [mitochondrial membrane]
   Rhea 74891, 74892; MetaNetX MNXR96810

3. palmitoleoyl-CoA transport, cytoplasm-mitochondrial membrane (R1667)
   palmitoleoyl-CoA [cytoplasm] <=> palmitoleoyl-CoA [mitochondrial membrane]

4. oleoyl-CoA transport, cytoplasm-mitochondrial membrane (R1668)
   oleoyl-CoA [cytoplasm] <=> oleoyl-CoA [mitochondrial membrane]

5. palmitate transport, mitochondrial membrane-cytoplasm (R1669)
   palmitate [mitochondrial membrane] <=> palmitate [cytoplasm]

6. stearate transport, mitochondrial membrane-cytoplasm (R1670)
   stearate [mitochondrial membrane] <=> stearate [cytoplasm]

7. coenzyme A transport, mitochondrial membrane-cytoplasm (R1671)
   CoA [mitochondrial membrane] <=> CoA [cytoplasm]
   MetaNetX MNXR96815

8. diglyceride transport, mitochondrial membrane-cytoplasm (R1784)
   diglyceride [mitochondrial membrane] <=> diglyceride [cytoplasm]

9. linoleoyl-CoA transport, cytoplasm-mitochondrial membrane (R1880)
   linoleoyl-CoA [cytoplasm] <=> linoleoyl-CoA [mitochondrial membrane]
   MetaNetX MNXR104598